Pyrimidine metabolism in Eubacterium sp. CAG:192
Subsystem of 1262883.0 (lanl/friendlyNets), a genome-scale metabolic model of Eubacterium sp. CAG:192. It holds 24 reactions and 22 genes.
The model file names no subsystems; reactions are grouped by the subsystem or pathway that their identifiers have in BiGG, VMH, KEGG or MetaCyc, so a group may be only a fragment of its pathway.

1. ATP:CMP phosphotransferase, EC 2.7.4.14, 2.7.4.25
   ATP + CMP + H+ <=> ADP + CDP  (cytosol)
   Genes: CDB13440.1 or CDB12979.1 or CDB13697.1

2. 2'-Deoxycytidine diphosphate:oxidized-thioredoxin 2'-oxidoreductase, EC 1.17.4.1
   CDP + trdrd => H2O + dCDP + trdox  (cytosol)

3. ATP:dCMP phosphotransferase, EC 2.7.4.14, 2.7.4.25
   dCMP + ATP + H+ <=> dCDP + ADP  (cytosol)
   Genes: CDB13440.1 or CDB12979.1 or CDB13697.1

4. NADPH:oxidized-thioredoxin oxidoreductase, EC 1.6.4.5, 1.8.1.9
   NADPH + H+ + trdox <=> NADP + trdrd  (cytosol)
   Genes: CDB12290.1

5. 2'-Deoxyuridine 5'-triphosphate:oxydized-thioredoxin 2'-oxidoreductase, EC 1.17.4.2
   trdrd + CTP => dCTP + trdox + H2O  (cytosol)
   Genes: CDB12800.1

6. 2'-Deoxyuridine 5'-triphosphate:oxydized-thioredoxin 2'-oxidoreductase, EC 1.17.4.2
   UTP + trdrd => dUTP + H2O + trdox  (cytosol)
   Genes: CDB12800.1

7. ATP:CDP phosphotransferase, EC 2.7.4.6
   ATP + CDP => ADP + CTP  (cytosol)

8. dCMP aminohydrolase, EC 3.5.4.12
   H2O + H+ + dCMP => dUMP + NH3  (cytosol)
   Genes: CDB13603.1

9. 5,10-Methylenetetrahydrofolate:dUMP C-methyltransferase, EC 2.1.1.45
   5-10-Methylenetetrahydrofolate + dUMP => dTMP + Dihydrofolate  (cytosol)
   Genes: CDB13598.1

10. ATP:dTMP phosphotransferase, EC 2.7.4.12, 2.7.4.13, 2.7.4.9
   ATP + H+ + dTMP => ADP + dTDP  (cytosol)

11. ATP:dTDP phosphotransferase, EC 2.7.4.6
   ATP + dTDP => ADP + TTP  (cytosol)

12. (S)-Dihydroorotate amidohydrolase, EC 3.5.2.3
   S-Dihydroorotate + H2O <=> N-Carbamoyl-L-aspartate + H+  (cytosol)
   Genes: CDB13143.1

13. P1,P4-bis(5'-uridyl)-tetraphosphate uridylohydrolase, EC 3.6.1.17
   UppppU + H2O => UTP + H+ + UMP  (cytosol)
   Genes: CDB12720.1

14. UTP:L-glutamine amido-ligase (ADP-forming), EC 6.3.4.2
   H2O + ATP + L-Glutamine + UTP => ADP + Phosphate + L-Glutamate + CTP + 2 H+  (cytosol)
   Genes: CDB14051.1

15. UTP:ammonia ligase(ADP-forming), EC 6.3.4.2
   ATP + NH3 + UTP => ADP + Phosphate + CTP + 2 H+  (cytosol)
   Genes: CDB14051.1

16. ATP:UMP phosphotransferase, EC 2.7.4.14, 2.7.4.22, 2.7.4.4
   ATP + H+ + UMP <=> ADP + UDP  (cytosol)
   Genes: CDB12533.1

17. hydrogen-carbonate:L-glutamine amido-ligase (ADP-forming, carbamate-phosphorylating), EC 6.3.5.5
   H2O + 2 ATP + L-Glutamine + H2CO3 => 2 ADP + Phosphate + L-Glutamate + 2 H+ + Carbamoylphosphate  (cytosol)
   Genes: (CDB12681.1 or CDB12680.1) and CDB12679.1

18. Carbamoyl-phosphate:L-aspartate carbamoyltransferase, EC 2.1.3.2
   L-Aspartate + Carbamoylphosphate => Phosphate + H+ + N-Carbamoyl-L-aspartate  (cytosol)
   Genes: CDB13570.1 or CDB13571.1

19. (S)-dihydroorotate:NAD+ oxidoreductase, EC 1.3.1.14, 1.3.3.2
   NAD + S-Dihydroorotate <=> NADH + H+ + Orotate  (cytosol)
   Genes: CDB13141.1 or CDB13140.1

20. Orotidine-5'-phosphate:diphosphate phospho-alpha-D-ribosyl-transferase, EC 2.4.2.10
   Orotate + PRPP => PPi + H+ + Orotidylic acid  (cytosol)
   Genes: CDB13138.1

21. orotidine-5'-phosphate carboxy-lyase (UMP-forming), EC 4.1.1.23
   Orotidylic acid + H+ => UMP + CO2  (cytosol)
   Genes: CDB13142.1

22. deoxyuridine:orthophosphate 2-deoxy-D-ribosyltransferase, EC 2.4.2.1, 2.4.2.23, 2.4.2.3
   Deoxyuridine + Phosphate <=> Uracil + deoxyribose-1-phosphate  (cytosol)
   Genes: CDB13569.1

23. UMP:diphosphate phospho-alpha-D-ribosyltransferase, EC 2.4.2.9
   Uracil + PRPP => PPi + H+ + UMP  (cytosol)
   Genes: CDB13604.1

24. ATP:UDP phosphotransferase, EC 2.7.4.6
   ATP + UDP => ADP + UTP  (cytosol)

Genes: CDB13440.1, CDB12979.1, CDB13697.1, CDB12800.1, CDB13142.1, CDB13603.1, CDB13138.1, CDB13143.1, CDB13604.1, CDB14051.1, CDB13570.1, CDB13571.1, CDB12720.1, CDB12681.1, CDB12680.1, CDB12679.1, CDB13141.1, CDB13140.1, CDB12533.1, CDB13569.1, CDB12290.1, CDB13598.1